SRR9222102.asm1 (Gibbons-Lab/2021_microbiome_course_data): Folate biosynthesis
Organism: an organism or community that the file does not name
3 reactions.
The model file names no subsystems; reactions are grouped by the subsystem or pathway that their identifiers have in BiGG, VMH, KEGG or MetaCyc, so a group may be only a fragment of its pathway.

1. Dihydroneopterin aldolase (DHNPA)
   Dihydroneopterin → 2 Amino 4 hydroxy 6 hydroxymethyl 7 8 dihydropteridine + Glycolaldehyde  (cytosol)

2. Dihydropteroate synthase (DHPS)
   2 Amino 4 hydroxy 6 hydroxymethyl 7 8 dihydropteridine + 4-Aminobenzoate → Dihydropteroate + H2O  (cytosol)

3. PABB, EC 2.6.1.85
   Chorismate + Ammonium → 4-amino-4-deoxychorismate + H2O  (cytosol)